Aminoacyl-tRNA biosynthesis in Yarrowia lipolytica CLIB122
Subsystem of blankName (SysBioChalmers/Yarrowia_Multifactor), a genome-scale metabolic model of Yarrowia lipolytica CLIB122. It holds 29 reactions and 26 genes.

1. threonyl-tRNA synthetase (1042_EXP_1)
   ATP + L-threonine + tRNA(Thr) + 4.41098 prot_Q6CHF9 -> diphosphate + AMP + Thr-tRNA(Thr)_C14H24NO12PR2(C5H8O6PR)n  (cytoplasm)
   Genes: YALI0A09427g

2. threonyl-tRNA synthetase (1042_EXP_2)
   ATP + L-threonine + tRNA(Thr) + 5.05619 prot_Q6C234 -> diphosphate + AMP + Thr-tRNA(Thr)_C14H24NO12PR2(C5H8O6PR)n  (cytoplasm)
   Genes: YALI0F11231g

3. threonyl-tRNA synthetase (1043_EXP_1)
   ATP [mitochondrion] + L-threonine [mitochondrion] + tRNA(Thr), mitchondrial [mitochondrion] + 4.41098 prot_Q6CHF9 [cytoplasm] -> diphosphate [mitochondrion] + AMP [mitochondrion] + Thr-tRNA(Thr)_C14H24NO12PR2(C5H8O6PR)n [mitochondrion]
   Genes: YALI0A09427g

4. threonyl-tRNA synthetase (1043_EXP_2)
   ATP [mitochondrion] + L-threonine [mitochondrion] + tRNA(Thr), mitchondrial [mitochondrion] + 5.05619 prot_Q6C234 [cytoplasm] -> diphosphate [mitochondrion] + AMP [mitochondrion] + Thr-tRNA(Thr)_C14H24NO12PR2(C5H8O6PR)n [mitochondrion]
   Genes: YALI0F11231g

5. tyrosyl-tRNA synthetase (1066)
   ATP + L-tyrosine + tRNA(Tyr) + 2.62669 prot_Q6CBV3 -> diphosphate + AMP + Tyr-tRNA(Tyr)  (cytoplasm)
   Genes: YALI0C15224g

6. tyrosyl-tRNA synthetase (1067)
   ATP [mitochondrion] + L-tyrosine [mitochondrion] + tRNA(Tyr), mitchondrial [mitochondrion] + 0.263447 prot_Q6C474 [cytoplasm] -> diphosphate [mitochondrion] + AMP [mitochondrion] + Tyr-tRNA(Tyr) [mitochondrion]
   Genes: YALI0E29139g

7. alanyl-tRNA synthetase (157)
   L-alanine + ATP + tRNA(Ala) + 0.242211 prot_Q6CFS9 -> diphosphate + Ala-tRNA(Ala)_C13H22NO11PR2(C5H8O6PR)n + AMP  (cytoplasm)
   Genes: YALI0B04180g

8. arginyl-tRNA synthetase (209)
   ATP + L-arginine + tRNA(Arg) + 0.34731 prot_Q6C5H6 -> diphosphate + Arg-tRNA(Arg)_C21H33N9O11PR(C5H8O6PR)n + AMP  (cytoplasm)
   Genes: YALI0E17985g

9. arginyl-tRNA synthetase (210)
   L-arginine [mitochondrion] + tRNA(Arg), mitchondrial [mitochondrion] + ATP [mitochondrion] + 0.34731 prot_Q6C5H6 [cytoplasm] -> diphosphate [mitochondrion] + Arg-tRNA(Arg)_C21H33N9O11PR(C5H8O6PR)n [mitochondrion] + AMP [mitochondrion]
   Genes: YALI0E17985g

10. Asparaginyl-tRNA synthetase (212)
   ATP + L-asparagine + tRNA(Asn) + 1.60441 prot_Q6C6Z7 -> diphosphate + Asn-tRNA(Asn)_C14H23N2O12PR2(C5H8O6PR)n + AMP  (cytoplasm)
   Genes: YALI0E05005g

11. asparaginyl-tRNA synthetase, miotchondrial (213)
   L-asparagine [mitochondrion] + tRNA(Asn), mitchondrial [mitochondrion] + ATP [mitochondrion] + 1.46238 prot_Q6C700 [cytoplasm] -> diphosphate [mitochondrion] + Asn-tRNA(Asn)_C14H23N2O12PR2(C5H8O6PR)n [mitochondrion] + AMP [mitochondrion]
   Genes: YALI0E04939g

12. Aspartyl-tRNA synthetase (220)
   ATP + L-aspartate + tRNA(Asp) + 0.859834 prot_Q6C868 -> diphosphate + Asp-tRNA(Asp)_C14H22NO13PR2(C5H8O6PR)n + AMP  (cytoplasm)
   Genes: YALI0D22264g

13. Aspartyl-tRNA synthetase (221)
   L-aspartate [mitochondrion] + tRNA(Asp), mitchondrial [mitochondrion] + ATP [mitochondrion] + 3.01368 prot_Q6C0A5 [cytoplasm] -> diphosphate [mitochondrion] + Asp-tRNA(Asp)_C14H22NO13PR2(C5H8O6PR)n [mitochondrion] + AMP [mitochondrion]
   Genes: YALI0F26433g

14. cysteinyl-tRNA synthetase (313)
   ATP + L-cysteine + tRNA(Cys) + 0.16349 prot_Q6C909 -> diphosphate + Cys-tRNA(Cys)_C18H26N6O11PSR(C5H8O6PR)n + AMP  (cytoplasm)
   Genes: YALI0D15268g

15. glutaminyl-tRNA synthetase (478)
   L-glutamine + ATP + tRNA(Gln) + 4.61993 prot_Q6CD53 -> diphosphate + Gln-tRNA(Gln)_C20H29N7O12PR(C5H8O6PR)n + AMP  (cytoplasm)
   Genes: YALI0C03674g

16. glutamyl-tRNA synthetase (479)
   ATP + L-glutamate + tRNA(Glu) + 6.39553 prot_Q6C4A4 -> diphosphate + Glu-tRNA(Glu)_C20H28N6O13PR(C5H8O6PR)n + AMP  (cytoplasm)
   Genes: YALI0E28468g

17. glutamyl-tRNA synthetase (480)
   L-glutamate [mitochondrion] + ATP [mitochondrion] + tRNA(Glu), mitchondrial [mitochondrion] + 7.41351 prot_Q6C5H9 [cytoplasm] -> diphosphate [mitochondrion] + AMP [mitochondrion] + Glu-tRNA(Glu)_C20H28N6O13PR(C5H8O6PR)n [mitochondrion]
   Genes: YALI0E17919g

18. glycyl-tRNA synthetase (512)
   ATP + L-glycine + tRNA(Gly) + 5.83282 prot_Q6C5W5 -> diphosphate + Gly-tRNA(Gly)_C12H20NO11PR2(C5H8O6PR)n + AMP  (cytoplasm)
   Genes: YALI0E14597g

19. histidyl-tRNA synthetase (539)
   ATP + L-histidine + tRNA(His) + 0.419875 prot_Q6C624 -> diphosphate + His-tRNA(His)_C16H24N3O11PR2(C5H8O6PR)n + AMP  (cytoplasm)
   Genes: YALI0E13123g

20. histidyl-tRNA synthetase (540)
   ATP [mitochondrion] + L-histidine [mitochondrion] + tRNA(His), mitchondrial [mitochondrion] + 0.419875 prot_Q6C624 [cytoplasm] -> diphosphate [mitochondrion] + AMP [mitochondrion] + His-tRNA(His)_C16H24N3O11PR2(C5H8O6PR)n [mitochondrion]
   Genes: YALI0E13123g

21. lysyl-tRNA synthetase (711)
   ATP + L-lysine + tRNA(Lys) + 0.406182 prot_Q6C1H2 -> diphosphate + Lys-tRNA(Lys) + AMP  (cytoplasm)
   Genes: YALI0F16291g

22. lysyl-tRNA synthetase (712)
   ATP [mitochondrion] + L-lysine [mitochondrion] + tRNA(Lys), mitchondrial [mitochondrion] + 0.373894 prot_Q6C814 [cytoplasm] -> diphosphate [mitochondrion] + AMP [mitochondrion] + Lys-tRNA(Lys) [mitochondrion]
   Genes: YALI0D23639g

23. methionyl-tRNA synthetase (729)
   ATP + L-methionine + tRNA(Met) + 0.927844 prot_Q6BZY8 -> diphosphate + Met-tRNA(Met)_C20H30N6O11PSR(C5H8O6PR)n + AMP  (cytoplasm)
   Genes: YALI0F29843g

24. methionyl-tRNA synthetase (730)
   ATP [mitochondrion] + L-methionine [mitochondrion] + tRNA(Met), mitchondrial [mitochondrion] + 0.676389 prot_Q6CAE1 [cytoplasm] -> diphosphate [mitochondrion] + AMP [mitochondrion] + Met-tRNA(Met)_C20H30N6O11PSR(C5H8O6PR)n [mitochondrion]
   Genes: YALI0D03619g

25. phenylalanyl-tRNA synthetase (852)
   ATP + L-phenylalanine + tRNA(Phe) + 0.0306859 prot_Q6C4X4 + 0.0255201 prot_Q6C8V7 -> diphosphate + AMP + Phe-tRNA(Phe)_C19H26NO11PR2(C5H8O6PR)n  (cytoplasm)
   Genes: YALI0E22979g and YALI0D16643g

26. phenylalanyl-tRNA synthetase (853)
   ATP [mitochondrion] + L-phenylalanine [mitochondrion] + tRNA(Phe), mitchondrial [mitochondrion] + 0.0235098 prot_Q6CBI1 [cytoplasm] -> diphosphate [mitochondrion] + AMP [mitochondrion] + Phe-tRNA(Phe)_C19H26NO11PR2(C5H8O6PR)n [mitochondrion]
   Genes: YALI0C18535g

27. prolyl-tRNA synthetase (941)
   ATP + L-proline + tRNA(Pro) + 0.822242 prot_Q6C6Z6 -> H+_p+1 + diphosphate + AMP + Pro-tRNA(Pro)  (cytoplasm)
   Genes: YALI0E05027g

28. seryl-tRNA synthetase (995_EXP_1)
   ATP + L-serine + tRNA(Ser) + 3.71866 prot_Q6CFL2 -> diphosphate + AMP + Ser-tRNA(Ser)_C13H22NO12PR2(C5H8O6PR)n  (cytoplasm)
   Genes: YALI0B05918g

29. seryl-tRNA synthetase (995_EXP_2)
   ATP + L-serine + tRNA(Ser) + 3.70983 prot_Q6C350 -> diphosphate + AMP + Ser-tRNA(Ser)_C13H22NO12PR2(C5H8O6PR)n  (cytoplasm)
   Genes: YALI0F02629g

Genes: YALI0A09427g, YALI0F11231g, YALI0C15224g, YALI0E29139g, YALI0B04180g, YALI0E17985g, YALI0E05005g, YALI0E04939g, YALI0D22264g, YALI0F26433g, YALI0D15268g, YALI0C03674g, YALI0E28468g, YALI0E17919g, YALI0E14597g, YALI0E13123g, YALI0F16291g, YALI0D23639g, YALI0F29843g, YALI0D03619g, YALI0E22979g, YALI0D16643g, YALI0C18535g, YALI0E05027g, YALI0B05918g, YALI0F02629g